A KEGG organism pathway
Organism: Pseudorca crassidens (false killer whale)
Projected from a reference pathway through KEGG orthologs, so not all of it need apply to this organism.
Only part of this genome's gene assignments is listed here.

Reaction sequence 1:
1. Acetyl-[acyl-carrier protein] + Malonyl-[acyl-carrier protein] => Acetoacetyl-[acp]. Acetyl-[acyl-carrier protein] + Malonyl-[acyl-carrier protein] <=> Acetoacetyl-[acp] + CO2 + Acyl-carrier protein (R04355, EC 2.3.1.179, 2.3.1.85). Catalysed by fatty acid synthase, animal type: FASN (137212105); 3-oxoacyl-[acyl-carrier-protein] synthase II: OXSM (137224613).
2. Acetoacetyl-[acp] => (3R)-3-Hydroxybutanoyl-[acyl-carrier protein]. (3R)-3-Hydroxybutanoyl-[acyl-carrier protein] + NADP+ <=> Acetoacetyl-[acp] + NADPH + H+ (R04533, EC 2.3.1.85). Catalysed by fatty acid synthase, animal type: FASN.
3. (3R)-3-Hydroxybutanoyl-[acyl-carrier protein] => But-2-enoyl-[acyl-carrier protein]. (3R)-3-Hydroxybutanoyl-[acyl-carrier protein] <=> But-2-enoyl-[acyl-carrier protein] + H2O (R04428, EC 2.3.1.85). Catalysed by fatty acid synthase, animal type: FASN.
4. But-2-enoyl-[acyl-carrier protein] => Butyryl-[acp]. Butyryl-[acp] + NADP+ <=> But-2-enoyl-[acyl-carrier protein] + NADPH + H+ (R04430, EC 2.3.1.85, 1.3.1.-). Catalysed by fatty acid synthase, animal type: FASN; mitochondrial enoyl-[acyl-carrier protein] reductase / trans-2-enoyl-CoA reductase: MECR (137218413).
5. Butyryl-[acp] + Malonyl-[acyl-carrier protein] => 3-Oxohexanoyl-[acp]. Butyryl-[acp] + Malonyl-[acyl-carrier protein] <=> 3-Oxohexanoyl-[acp] + CO2 + Acyl-carrier protein (R04952, EC 2.3.1.179, 2.3.1.85). Catalysed by fatty acid synthase, animal type: FASN; 3-oxoacyl-[acyl-carrier-protein] synthase II: OXSM.
6. 3-Oxohexanoyl-[acp] => (3R)-3-Hydroxyhexanoyl-[acyl-carrier protein]. (3R)-3-Hydroxyhexanoyl-[acyl-carrier protein] + NADP+ <=> 3-Oxohexanoyl-[acp] + NADPH + H+ (R04953, EC 2.3.1.85). Catalysed by fatty acid synthase, animal type: FASN.
7. (3R)-3-Hydroxyhexanoyl-[acyl-carrier protein] => trans-Hex-2-enoyl-[acp]. (3R)-3-Hydroxyhexanoyl-[acyl-carrier protein] <=> trans-Hex-2-enoyl-[acp] + H2O (R04954, EC 2.3.1.85). Catalysed by fatty acid synthase, animal type: FASN.
8. trans-Hex-2-enoyl-[acp] => Hexanoyl-[acp]. Hexanoyl-[acp] + NADP+ <=> trans-Hex-2-enoyl-[acp] + NADPH + H+ (R04956, EC 2.3.1.85, 1.3.1.-). Catalysed by fatty acid synthase, animal type: FASN; mitochondrial enoyl-[acyl-carrier protein] reductase / trans-2-enoyl-CoA reductase: MECR.
9. Hexanoyl-[acp] + Malonyl-[acyl-carrier protein] => 3-Oxooctanoyl-[acp]. Hexanoyl-[acp] + Malonyl-[acyl-carrier protein] <=> 3-Oxooctanoyl-[acp] + CO2 + Acyl-carrier protein (R04957, EC 2.3.1.179, 2.3.1.85). Catalysed by fatty acid synthase, animal type: FASN; 3-oxoacyl-[acyl-carrier-protein] synthase II: OXSM.
10. 3-Oxooctanoyl-[acp] => (3R)-3-Hydroxyoctanoyl-[acyl-carrier protein]. (3R)-3-Hydroxyoctanoyl-[acyl-carrier protein] + NADP+ <=> 3-Oxooctanoyl-[acp] + NADPH + H+ (R04536, EC 2.3.1.85). Catalysed by fatty acid synthase, animal type: FASN.
11. (3R)-3-Hydroxyoctanoyl-[acyl-carrier protein] => trans-Oct-2-enoyl-[acp]. (3R)-3-Hydroxyoctanoyl-[acyl-carrier protein] <=> trans-Oct-2-enoyl-[acp] + H2O (R04537, EC 2.3.1.85). Catalysed by fatty acid synthase, animal type: FASN.
12. trans-Oct-2-enoyl-[acp] => Octanoyl-[acp]. Octanoyl-[acp] + NADP+ <=> trans-Oct-2-enoyl-[acp] + NADPH + H+ (R04959, EC 2.3.1.85, 1.3.1.-). Catalysed by fatty acid synthase, animal type: FASN; mitochondrial enoyl-[acyl-carrier protein] reductase / trans-2-enoyl-CoA reductase: MECR.
13. Octanoyl-[acp] + Malonyl-[acyl-carrier protein] => 3-Oxodecanoyl-[acp]. Octanoyl-[acp] + Malonyl-[acyl-carrier protein] <=> 3-Oxodecanoyl-[acp] + CO2 + Acyl-carrier protein (R04960, EC 2.3.1.179, 2.3.1.85). Catalysed by fatty acid synthase, animal type: FASN; 3-oxoacyl-[acyl-carrier-protein] synthase II: OXSM.
14. 3-Oxodecanoyl-[acp] => (3R)-3-Hydroxydecanoyl-[acyl-carrier protein]. (3R)-3-Hydroxydecanoyl-[acyl-carrier protein] + NADP+ <=> 3-Oxodecanoyl-[acp] + NADPH (R04534, EC 2.3.1.85). Catalysed by fatty acid synthase, animal type: FASN.
15. (3R)-3-Hydroxydecanoyl-[acyl-carrier protein] => trans-Dec-2-enoyl-[acp]. (3R)-3-Hydroxydecanoyl-[acyl-carrier protein] <=> trans-Dec-2-enoyl-[acp] + H2O (R04535, EC 2.3.1.85). Catalysed by fatty acid synthase, animal type: FASN.
16. trans-Dec-2-enoyl-[acp] => Decanoyl-[acp]. Decanoyl-[acp] + NADP+ <=> trans-Dec-2-enoyl-[acp] + NADPH + H+ (R04962, EC 2.3.1.85, 1.3.1.-). Catalysed by fatty acid synthase, animal type: FASN; mitochondrial enoyl-[acyl-carrier protein] reductase / trans-2-enoyl-CoA reductase: MECR.
17. Decanoyl-[acp] + Malonyl-[acyl-carrier protein] => 3-Oxododecanoyl-[acp]. Decanoyl-[acp] + Malonyl-[acyl-carrier protein] <=> 3-Oxododecanoyl-[acp] + CO2 + Acyl-carrier protein (R04963, EC 2.3.1.179, 2.3.1.85). Catalysed by fatty acid synthase, animal type: FASN; 3-oxoacyl-[acyl-carrier-protein] synthase II: OXSM.
18. 3-Oxododecanoyl-[acp] => (3R)-3-Hydroxydodecanoyl-[acyl-carrier protein]. (3R)-3-Hydroxydodecanoyl-[acyl-carrier protein] + NADP+ <=> 3-Oxododecanoyl-[acp] + NADPH + H+ (R04964, EC 2.3.1.85). Catalysed by fatty acid synthase, animal type: FASN.
19. (3R)-3-Hydroxydodecanoyl-[acyl-carrier protein] => trans-Dodec-2-enoyl-[acp]. (3R)-3-Hydroxydodecanoyl-[acyl-carrier protein] <=> trans-Dodec-2-enoyl-[acp] + H2O (R04965, EC 2.3.1.85). Catalysed by fatty acid synthase, animal type: FASN.
20. trans-Dodec-2-enoyl-[acp] => Dodecanoyl-[acyl-carrier protein]. Dodecanoyl-[acyl-carrier protein] + NADP+ <=> trans-Dodec-2-enoyl-[acp] + NADPH + H+ (R04725, EC 2.3.1.85, 1.3.1.-). Catalysed by fatty acid synthase, animal type: FASN; mitochondrial enoyl-[acyl-carrier protein] reductase / trans-2-enoyl-CoA reductase: MECR.
21. Dodecanoyl-[acyl-carrier protein] + Malonyl-[acyl-carrier protein] => 3-Oxotetradecanoyl-[acp]. Dodecanoyl-[acyl-carrier protein] + Malonyl-[acyl-carrier protein] <=> 3-Oxotetradecanoyl-[acp] + CO2 + Acyl-carrier protein (R04726, EC 2.3.1.179, 2.3.1.85). Catalysed by fatty acid synthase, animal type: FASN; 3-oxoacyl-[acyl-carrier-protein] synthase II: OXSM.
22. 3-Oxotetradecanoyl-[acp] => (3R)-3-Hydroxytetradecanoyl-[acyl-carrier protein]. (3R)-3-Hydroxytetradecanoyl-[acyl-carrier protein] + NADP+ <=> 3-Oxotetradecanoyl-[acp] + NADPH + H+ (R04566, EC 2.3.1.85). Catalysed by fatty acid synthase, animal type: FASN.
23. (3R)-3-Hydroxytetradecanoyl-[acyl-carrier protein] => trans-Tetradec-2-enoyl-[acp]. (3R)-3-Hydroxytetradecanoyl-[acyl-carrier protein] <=> trans-Tetradec-2-enoyl-[acp] + H2O (R04568, EC 2.3.1.85). Catalysed by fatty acid synthase, animal type: FASN.
24. trans-Tetradec-2-enoyl-[acp] => Tetradecanoyl-[acp]. Tetradecanoyl-[acp] + NADP+ <=> trans-Tetradec-2-enoyl-[acp] + NADPH + H+ (R04967, EC 2.3.1.85, 1.3.1.-). Catalysed by fatty acid synthase, animal type: FASN; mitochondrial enoyl-[acyl-carrier protein] reductase / trans-2-enoyl-CoA reductase: MECR.
25. Tetradecanoyl-[acp] + Malonyl-[acyl-carrier protein] => 3-Oxohexadecanoyl-[acp]. Tetradecanoyl-[acp] + Malonyl-[acyl-carrier protein] <=> 3-Oxohexadecanoyl-[acp] + CO2 + Acyl-carrier protein (R04968, EC 2.3.1.179, 2.3.1.85). Catalysed by fatty acid synthase, animal type: FASN; 3-oxoacyl-[acyl-carrier-protein] synthase II: OXSM.
26. 3-Oxohexadecanoyl-[acp] => (3R)-3-Hydroxypalmitoyl-[acyl-carrier protein]. (3R)-3-Hydroxypalmitoyl-[acyl-carrier protein] + NADP+ <=> 3-Oxohexadecanoyl-[acp] + NADPH + H+ (R04543, EC 2.3.1.85). Catalysed by fatty acid synthase, animal type: FASN.
27. (3R)-3-Hydroxypalmitoyl-[acyl-carrier protein] => trans-Hexadec-2-enoyl-[acp]. (3R)-3-Hydroxypalmitoyl-[acyl-carrier protein] <=> trans-Hexadec-2-enoyl-[acp] + H2O (R04544, EC 2.3.1.85). Catalysed by fatty acid synthase, animal type: FASN.
28. trans-Hexadec-2-enoyl-[acp] => Hexadecanoyl-[acp]. Hexadecanoyl-[acp] + NADP+ <=> trans-Hexadec-2-enoyl-[acp] + NADPH + H+ (R04970, EC 2.3.1.85, 1.3.1.-). Catalysed by fatty acid synthase, animal type: FASN; mitochondrial enoyl-[acyl-carrier protein] reductase / trans-2-enoyl-CoA reductase: MECR.

Reaction sequence 2:
1. Palmitoyl-CoA => trans-Hexadec-2-enoyl-CoA. Palmitoyl-CoA + FAD <=> trans-Hexadec-2-enoyl-CoA + FADH2 (R01279, EC 1.3.3.6, 1.3.8.7). Catalysed by acyl-CoA oxidase: ACOX1 (137212467), ACOX3 (137223361); acyl-CoA dehydrogenase: ACADM (137218882).
2. trans-Hexadec-2-enoyl-CoA <=> (S)-3-Hydroxyhexadecanoyl-CoA. (S)-3-Hydroxyhexadecanoyl-CoA <=> trans-Hexadec-2-enoyl-CoA + H2O (R04738, EC 4.2.1.17). Catalysed by enoyl-CoA hydratase / 3-hydroxyacyl-CoA dehydrogenase / 3,2-trans-enoyl-CoA isomerase: EHHADH (137224996); enoyl-CoA hydratase / long-chain 3-hydroxyacyl-CoA dehydrogenase: HADHA (137205385).
3. (S)-3-Hydroxyhexadecanoyl-CoA <=> 3-Oxopalmitoyl-CoA. (S)-3-Hydroxyhexadecanoyl-CoA + NAD+ <=> 3-Oxopalmitoyl-CoA + NADH + H+ (R04737, EC 1.1.1.211, 1.1.1.35). Catalysed by enoyl-CoA hydratase / 3-hydroxyacyl-CoA dehydrogenase / 3,2-trans-enoyl-CoA isomerase: EHHADH; enoyl-CoA hydratase / long-chain 3-hydroxyacyl-CoA dehydrogenase: HADHA.
4. 3-Oxopalmitoyl-CoA <=> Tetradecanoyl-CoA + Acetyl-CoA. Tetradecanoyl-CoA + Acetyl-CoA <=> CoA + 3-Oxopalmitoyl-CoA (R03991, EC 2.3.1.16). Catalysed by acetyl-CoA acyltransferase 2: ACAA2 (137203294).
5. Tetradecanoyl-CoA => trans-Tetradec-2-enoyl-CoA. Tetradecanoyl-CoA + FAD <=> trans-Tetradec-2-enoyl-CoA + FADH2 (R03990, EC 1.3.3.6, 1.3.8.7). Catalysed by acyl-CoA oxidase: ACOX1, ACOX3; acyl-CoA dehydrogenase: ACADM.
6. trans-Tetradec-2-enoyl-CoA <=> (S)-3-Hydroxytetradecanoyl-CoA. (S)-3-Hydroxytetradecanoyl-CoA <=> trans-Tetradec-2-enoyl-CoA + H2O (R04740, EC 4.2.1.17). Catalysed by enoyl-CoA hydratase / 3-hydroxyacyl-CoA dehydrogenase / 3,2-trans-enoyl-CoA isomerase: EHHADH; enoyl-CoA hydratase / long-chain 3-hydroxyacyl-CoA dehydrogenase: HADHA.
7. (S)-3-Hydroxytetradecanoyl-CoA <=> 3-Oxotetradecanoyl-CoA. (S)-3-Hydroxytetradecanoyl-CoA + NAD+ <=> 3-Oxotetradecanoyl-CoA + NADH (R04739, EC 1.1.1.211, 1.1.1.35). Catalysed by enoyl-CoA hydratase / 3-hydroxyacyl-CoA dehydrogenase / 3,2-trans-enoyl-CoA isomerase: EHHADH; enoyl-CoA hydratase / long-chain 3-hydroxyacyl-CoA dehydrogenase: HADHA.
8. 3-Oxotetradecanoyl-CoA <=> Lauroyl-CoA + Acetyl-CoA. Lauroyl-CoA + Acetyl-CoA <=> CoA + 3-Oxotetradecanoyl-CoA (R03858, EC 2.3.1.16). Catalysed by acetyl-CoA acyltransferase 2: ACAA2.
9. Lauroyl-CoA => 2-trans-Dodecenoyl-CoA. Lauroyl-CoA + FAD <=> 2-trans-Dodecenoyl-CoA + FADH2 (R03857, EC 1.3.3.6, 1.3.8.7). Catalysed by acyl-CoA oxidase: ACOX1, ACOX3; acyl-CoA dehydrogenase: ACADM.
10. 2-trans-Dodecenoyl-CoA <=> (S)-3-Hydroxydodecanoyl-CoA. (S)-3-Hydroxydodecanoyl-CoA <=> 2-trans-Dodecenoyl-CoA + H2O (R04170, EC 4.2.1.17). Catalysed by enoyl-CoA hydratase / 3-hydroxyacyl-CoA dehydrogenase / 3,2-trans-enoyl-CoA isomerase: EHHADH; enoyl-CoA hydratase / long-chain 3-hydroxyacyl-CoA dehydrogenase: HADHA.
11. (S)-3-Hydroxydodecanoyl-CoA <=> 3-Oxododecanoyl-CoA. (S)-3-Hydroxydodecanoyl-CoA + NAD+ <=> 3-Oxododecanoyl-CoA + NADH + H+ (R04741, EC 1.1.1.211, 1.1.1.35). Catalysed by enoyl-CoA hydratase / 3-hydroxyacyl-CoA dehydrogenase / 3,2-trans-enoyl-CoA isomerase: EHHADH; enoyl-CoA hydratase / long-chain 3-hydroxyacyl-CoA dehydrogenase: HADHA.
12. 3-Oxododecanoyl-CoA <=> Decanoyl-CoA + Acetyl-CoA. Decanoyl-CoA + Acetyl-CoA <=> CoA + 3-Oxododecanoyl-CoA (R04742, EC 2.3.1.16). Catalysed by acetyl-CoA acyltransferase 2: ACAA2.
13. Decanoyl-CoA => trans-Dec-2-enoyl-CoA. Decanoyl-CoA + FAD <=> trans-Dec-2-enoyl-CoA + FADH2 (R04754, EC 1.3.3.6, 1.3.8.7). Catalysed by acyl-CoA oxidase: ACOX1, ACOX3; acyl-CoA dehydrogenase: ACADM.
14. trans-Dec-2-enoyl-CoA <=> (S)-Hydroxydecanoyl-CoA. (S)-Hydroxydecanoyl-CoA <=> trans-Dec-2-enoyl-CoA + H2O (R04744, EC 4.2.1.17). Catalysed by enoyl-CoA hydratase / 3-hydroxyacyl-CoA dehydrogenase / 3,2-trans-enoyl-CoA isomerase: EHHADH; enoyl-CoA hydratase / long-chain 3-hydroxyacyl-CoA dehydrogenase: HADHA.
15. (S)-Hydroxydecanoyl-CoA <=> 3-Oxodecanoyl-CoA. (S)-Hydroxydecanoyl-CoA + NAD+ <=> 3-Oxodecanoyl-CoA + NADH + H+ (R04743, EC 1.1.1.211, 1.1.1.35). Catalysed by enoyl-CoA hydratase / 3-hydroxyacyl-CoA dehydrogenase / 3,2-trans-enoyl-CoA isomerase: EHHADH; enoyl-CoA hydratase / long-chain 3-hydroxyacyl-CoA dehydrogenase: HADHA.
16. 3-Oxodecanoyl-CoA <=> Octanoyl-CoA + Acetyl-CoA. Octanoyl-CoA + Acetyl-CoA <=> CoA + 3-Oxodecanoyl-CoA (R03778, EC 2.3.1.16). Catalysed by acetyl-CoA acyltransferase 2: ACAA2.
17. Octanoyl-CoA => trans-Oct-2-enoyl-CoA. Octanoyl-CoA + FAD <=> trans-Oct-2-enoyl-CoA + FADH2 (R03777, EC 1.3.3.6, 1.3.8.7). Catalysed by acyl-CoA oxidase: ACOX1, ACOX3; acyl-CoA dehydrogenase: ACADM.
18. trans-Oct-2-enoyl-CoA <=> (S)-3-Hydroxyoctanoyl-CoA. (S)-3-Hydroxyoctanoyl-CoA <=> trans-Oct-2-enoyl-CoA + H2O (R04746, EC 4.2.1.17). Catalysed by enoyl-CoA hydratase / 3-hydroxyacyl-CoA dehydrogenase / 3,2-trans-enoyl-CoA isomerase: EHHADH; enoyl-CoA hydratase / long-chain 3-hydroxyacyl-CoA dehydrogenase: HADHA.
19. (S)-3-Hydroxyoctanoyl-CoA <=> 3-Oxooctanoyl-CoA. (S)-3-Hydroxyoctanoyl-CoA + NAD+ <=> 3-Oxooctanoyl-CoA + NADH + H+ (R04745, EC 1.1.1.211, 1.1.1.35). Catalysed by enoyl-CoA hydratase / 3-hydroxyacyl-CoA dehydrogenase / 3,2-trans-enoyl-CoA isomerase: EHHADH; enoyl-CoA hydratase / long-chain 3-hydroxyacyl-CoA dehydrogenase: HADHA.
20. 3-Oxooctanoyl-CoA <=> Hexanoyl-CoA + Acetyl-CoA. Hexanoyl-CoA + Acetyl-CoA <=> CoA + 3-Oxooctanoyl-CoA (R04747, EC 2.3.1.16). Catalysed by acetyl-CoA acyltransferase 2: ACAA2.
21. Hexanoyl-CoA => trans-Hex-2-enoyl-CoA. Hexanoyl-CoA + FAD <=> trans-Hex-2-enoyl-CoA + FADH2 (R04751, EC 1.3.3.6, 1.3.8.7). Catalysed by acyl-CoA oxidase: ACOX1, ACOX3; acyl-CoA dehydrogenase: ACADM.
22. trans-Hex-2-enoyl-CoA <=> (S)-Hydroxyhexanoyl-CoA. (S)-Hydroxyhexanoyl-CoA <=> trans-Hex-2-enoyl-CoA + H2O (R04749, EC 4.2.1.17). Catalysed by enoyl-CoA hydratase / 3-hydroxyacyl-CoA dehydrogenase / 3,2-trans-enoyl-CoA isomerase: EHHADH; enoyl-CoA hydratase / long-chain 3-hydroxyacyl-CoA dehydrogenase: HADHA.
23. (S)-Hydroxyhexanoyl-CoA <=> 3-Oxohexanoyl-CoA. (S)-Hydroxyhexanoyl-CoA + NAD+ <=> 3-Oxohexanoyl-CoA + NADH + H+ (R04748, EC 1.1.1.211, 1.1.1.35). Catalysed by enoyl-CoA hydratase / 3-hydroxyacyl-CoA dehydrogenase / 3,2-trans-enoyl-CoA isomerase: EHHADH; enoyl-CoA hydratase / long-chain 3-hydroxyacyl-CoA dehydrogenase: HADHA.
24. 3-Oxohexanoyl-CoA <=> Butanoyl-CoA + Acetyl-CoA. Acetyl-CoA + Butanoyl-CoA <=> CoA + 3-Oxohexanoyl-CoA (R01177, EC 2.3.1.16, 2.3.1.9). Catalysed by acetyl-CoA C-acetyltransferase: ACAT1 (137230832); acetyl-CoA acyltransferase 2: ACAA2.
25. Butanoyl-CoA <=> Crotonoyl-CoA. Butanoyl-CoA + FAD <=> FADH2 + Crotonoyl-CoA (R01175, EC 1.3.3.6, 1.3.8.7). Catalysed by acyl-CoA oxidase: ACOX1, ACOX3; acyl-CoA dehydrogenase: ACADM.
26. Crotonoyl-CoA <=> (S)-3-Hydroxybutanoyl-CoA. (S)-3-Hydroxybutanoyl-CoA <=> Crotonoyl-CoA + H2O (R03026, EC 4.2.1.17). Catalysed by enoyl-CoA hydratase / 3-hydroxyacyl-CoA dehydrogenase / 3,2-trans-enoyl-CoA isomerase: EHHADH; enoyl-CoA hydratase / long-chain 3-hydroxyacyl-CoA dehydrogenase: HADHA.
27. (S)-3-Hydroxybutanoyl-CoA <=> Acetoacetyl-CoA. (S)-3-Hydroxybutanoyl-CoA + NAD+ <=> Acetoacetyl-CoA + NADH + H+ (R01975, EC 1.1.1.35). Catalysed by enoyl-CoA hydratase / 3-hydroxyacyl-CoA dehydrogenase / 3,2-trans-enoyl-CoA isomerase: EHHADH.
28. Acetoacetyl-CoA <=> Acetyl-CoA. 2 Acetyl-CoA <=> CoA + Acetoacetyl-CoA (R00238, EC 2.3.1.16, 2.3.1.9). Catalysed by acetyl-CoA C-acetyltransferase: ACAT1; acetyl-CoA acyltransferase 2: ACAA2.

Reaction sequence 3:
1. Acyl-CoA + Acetyl-CoA => 3-Oxoacyl-CoA. Acyl-CoA + Acetyl-CoA <=> CoA + 3-Oxoacyl-CoA (R00391, EC 2.3.1.16). Catalysed by acetyl-CoA acyltransferase 2: ACAA2.
2. 3-Oxoacyl-CoA => (3S)-3-Hydroxyacyl-CoA. (3S)-3-Hydroxyacyl-CoA + NAD+ <=> 3-Oxoacyl-CoA + NADH + H+ (R01778, EC 1.1.1.211). Catalysed by enoyl-CoA hydratase / long-chain 3-hydroxyacyl-CoA dehydrogenase: HADHA.
3. (3S)-3-Hydroxyacyl-CoA => trans-2,3-Dehydroacyl-CoA. (3S)-3-Hydroxyacyl-CoA <=> trans-2,3-Dehydroacyl-CoA + H2O (R02685, EC 4.2.1.17). Catalysed by enoyl-CoA hydratase / long-chain 3-hydroxyacyl-CoA dehydrogenase: HADHA.
4. trans-2,3-Dehydroacyl-CoA => Acyl-CoA. Acyl-CoA + NADP+ <=> trans-2,3-Dehydroacyl-CoA + NADPH + H+ (R07162, EC 1.3.1.38). Catalysed by mitochondrial enoyl-[acyl-carrier protein] reductase / trans-2-enoyl-CoA reductase: MECR.
5. From the substrate of step 1: Butanoyl-CoA + Acetyl-CoA <=> 3-Oxohexanoyl-CoA. Reaction R01177 (ACAT1, ACAA2), as in step 24 of reaction sequence 2.
6. 3-Oxohexanoyl-CoA <=> (S)-Hydroxyhexanoyl-CoA. Reaction R04748 (EHHADH, HADHA), as in step 23 of reaction sequence 2.
7. (S)-Hydroxyhexanoyl-CoA <=> trans-Hex-2-enoyl-CoA. Reaction R04749 (EHHADH, HADHA), as in step 22 of reaction sequence 2.
8. trans-Hex-2-enoyl-CoA => Hexanoyl-CoA. trans-Hex-2-enoyl-CoA + NADPH + H+ <=> Hexanoyl-CoA + NADP+ (R06985, EC 1.3.1.38). Catalysed by mitochondrial enoyl-[acyl-carrier protein] reductase / trans-2-enoyl-CoA reductase: MECR.
9. Hexanoyl-CoA + Acetyl-CoA <=> 3-Oxooctanoyl-CoA. Reaction R04747 (ACAA2), as in step 20 of reaction sequence 2.
10. 3-Oxooctanoyl-CoA <=> (S)-3-Hydroxyoctanoyl-CoA. Reaction R04745 (EHHADH, HADHA), as in step 19 of reaction sequence 2.
11. (S)-3-Hydroxyoctanoyl-CoA <=> trans-Oct-2-enoyl-CoA. Reaction R04746 (EHHADH, HADHA), as in step 18 of reaction sequence 2.
12. trans-Oct-2-enoyl-CoA => Octanoyl-CoA. Octanoyl-CoA + NADP+ <=> trans-Oct-2-enoyl-CoA + NADPH + H+ (R03776, EC 1.3.1.38). Catalysed by mitochondrial enoyl-[acyl-carrier protein] reductase / trans-2-enoyl-CoA reductase: MECR.
13. Octanoyl-CoA + Acetyl-CoA <=> 3-Oxodecanoyl-CoA. Reaction R03778 (ACAA2), as in step 16 of reaction sequence 2.
14. 3-Oxodecanoyl-CoA <=> (S)-Hydroxydecanoyl-CoA. Reaction R04743 (EHHADH, HADHA), as in step 15 of reaction sequence 2.
15. (S)-Hydroxydecanoyl-CoA <=> trans-Dec-2-enoyl-CoA. Reaction R04744 (EHHADH, HADHA), as in step 14 of reaction sequence 2.
16. trans-Dec-2-enoyl-CoA => Decanoyl-CoA. Decanoyl-CoA + NADP+ <=> trans-Dec-2-enoyl-CoA + NADPH + H+ (R04753, EC 1.3.1.38). Catalysed by mitochondrial enoyl-[acyl-carrier protein] reductase / trans-2-enoyl-CoA reductase: MECR.
17. Decanoyl-CoA + Acetyl-CoA <=> 3-Oxododecanoyl-CoA. Reaction R04742 (ACAA2), as in step 12 of reaction sequence 2.
18. 3-Oxododecanoyl-CoA <=> (S)-3-Hydroxydodecanoyl-CoA. Reaction R04741 (EHHADH, HADHA), as in step 11 of reaction sequence 2.
19. (S)-3-Hydroxydodecanoyl-CoA <=> 2-trans-Dodecenoyl-CoA. Reaction R04170 (EHHADH, HADHA), as in step 10 of reaction sequence 2.
20. 2-trans-Dodecenoyl-CoA => Lauroyl-CoA. Lauroyl-CoA + NADP+ <=> 2-trans-Dodecenoyl-CoA + NADPH + H+ (R03856, EC 1.3.1.38). Catalysed by mitochondrial enoyl-[acyl-carrier protein] reductase / trans-2-enoyl-CoA reductase: MECR.
21. Lauroyl-CoA + Acetyl-CoA <=> 3-Oxotetradecanoyl-CoA. Reaction R03858 (ACAA2), as in step 8 of reaction sequence 2.
22. 3-Oxotetradecanoyl-CoA <=> (S)-3-Hydroxytetradecanoyl-CoA. Reaction R04739 (EHHADH, HADHA), as in step 7 of reaction sequence 2.
23. (S)-3-Hydroxytetradecanoyl-CoA <=> trans-Tetradec-2-enoyl-CoA. Reaction R04740 (EHHADH, HADHA), as in step 6 of reaction sequence 2.
24. trans-Tetradec-2-enoyl-CoA => Tetradecanoyl-CoA. Tetradecanoyl-CoA + NADP+ <=> trans-Tetradec-2-enoyl-CoA + NADPH + H+ (R03989, EC 1.3.1.38). Catalysed by mitochondrial enoyl-[acyl-carrier protein] reductase / trans-2-enoyl-CoA reductase: MECR.
25. Tetradecanoyl-CoA + Acetyl-CoA <=> 3-Oxopalmitoyl-CoA. Reaction R03991 (ACAA2), as in step 4 of reaction sequence 2.
26. 3-Oxopalmitoyl-CoA <=> (S)-3-Hydroxyhexadecanoyl-CoA. Reaction R04737 (EHHADH, HADHA), as in step 3 of reaction sequence 2.
27. (S)-3-Hydroxyhexadecanoyl-CoA <=> trans-Hexadec-2-enoyl-CoA. Reaction R04738 (EHHADH, HADHA), as in step 2 of reaction sequence 2.
28. trans-Hexadec-2-enoyl-CoA => Palmitoyl-CoA. Palmitoyl-CoA + NADP+ <=> trans-Hexadec-2-enoyl-CoA + NADPH + H+ (R01278, EC 1.3.1.38). Catalysed by mitochondrial enoyl-[acyl-carrier protein] reductase / trans-2-enoyl-CoA reductase: MECR.

Reaction sequence 4 (genes listed for only part of it):
1. (6Z,9Z,12Z,15Z,18Z,21Z)-Tetracosahexaenoyl-CoA => (2E,6Z,9Z,12Z,15Z,18Z,21Z)-Tetracosaheptaenoyl-CoA. (6Z,9Z,12Z,15Z,18Z,21Z)-Tetracosahexaenoyl-CoA + Oxygen <=> (2E,6Z,9Z,12Z,15Z,18Z,21Z)-Tetracosaheptaenoyl-CoA + Hydrogen peroxide (R07934, EC 1.3.3.6). Catalysed by acyl-CoA oxidase: ACOX1, ACOX3.
2. (2E,6Z,9Z,12Z,15Z,18Z,21Z)-Tetracosaheptaenoyl-CoA => (3R,6Z,9Z,12Z,15Z,18Z,21Z)-3-Hydroxytetracosahexaenoyl-CoA. Reaction R07935.
3. (3R,6Z,9Z,12Z,15Z,18Z,21Z)-3-Hydroxytetracosahexaenoyl-CoA => (6Z,9Z,12Z,15Z,18Z,21Z)-3-Oxotetracosahexaenoyl-CoA. Reaction R07936.
4. (6Z,9Z,12Z,15Z,18Z,21Z)-3-Oxotetracosahexaenoyl-CoA => (4Z,7Z,10Z,13Z,16Z,19Z)-Docosahexaenoyl-CoA. (4Z,7Z,10Z,13Z,16Z,19Z)-Docosahexaenoyl-CoA + Acetyl-CoA <=> CoA + (6Z,9Z,12Z,15Z,18Z,21Z)-3-Oxotetracosahexaenoyl-CoA (R07937, EC 2.3.1.176). Catalysed by sterol carrier protein 2: SCP2 (137218746).
5. New starting compound: (6Z,9Z,12Z,15Z,18Z)-Tetracosapentaenoyl-CoA => (2E,6Z,9Z,12Z,15Z,18Z)-Tetracosahexaenoyl-CoA. (6Z,9Z,12Z,15Z,18Z)-Tetracosapentaenoyl-CoA + Oxygen <=> (2E,6Z,9Z,12Z,15Z,18Z)-Tetracosahexaenoyl-CoA + Hydrogen peroxide (R07950, EC 1.3.3.6). Catalysed by acyl-CoA oxidase: ACOX1, ACOX3.
6. (2E,6Z,9Z,12Z,15Z,18Z)-Tetracosahexaenoyl-CoA => (3R,6Z,9Z,12Z,15Z,18Z)-3-Hydroxytetracosapentaenoyl-CoA. Reaction R07951.
7. (3R,6Z,9Z,12Z,15Z,18Z)-3-Hydroxytetracosapentaenoyl-CoA => (6Z,9Z,12Z,15Z,18Z)-3-Oxotetracosapentaenoyl-CoA. Reaction R07952.
8. (6Z,9Z,12Z,15Z,18Z)-3-Oxotetracosapentaenoyl-CoA => (4Z,7Z,10Z,13Z,16Z)-Docosapentaenoyl-CoA. (4Z,7Z,10Z,13Z,16Z)-Docosapentaenoyl-CoA + Acetyl-CoA <=> CoA + (6Z,9Z,12Z,15Z,18Z)-3-Oxotetracosapentaenoyl-CoA (R07953, EC 2.3.1.176). Catalysed by sterol carrier protein 2: SCP2.

Reaction sequence 5 (genes listed for only part of it):
1. Acetyl-CoA => Malonyl-CoA. Reaction R00742.
2. Malonyl-CoA => Malonyl-[acyl-carrier protein]. Malonyl-CoA + Acyl-carrier protein <=> CoA + Malonyl-[acyl-carrier protein] (R01626, EC 2.3.1.85). Catalysed by fatty acid synthase, animal type: FASN.
3. From the substrate of step 1: Acetyl-CoA => Acetyl-[acyl-carrier protein]. Acetyl-CoA + Acyl-carrier protein <=> CoA + Acetyl-[acyl-carrier protein] (R01624, EC 2.3.1.85). Catalysed by fatty acid synthase, animal type: FASN.
4. Acetyl-[acyl-carrier protein] + Malonyl-[acyl-carrier protein] => Acetoacetyl-[acp]. Reaction R04355 (FASN, OXSM), as in step 1 of reaction sequence 1.

Further reactions:
Hexadecanoic acid => Palmitoyl-CoA. ATP + Hexadecanoic acid + CoA <=> AMP + Palmitoyl-CoA + Diphosphate (R01280, EC 6.2.1.3). Catalysed by long-chain-fatty-acid---CoA ligase: ACSL5 (137208762), ACSL1 (137215998), ACSL4 (137217225), ACSL6 (137221639), ACSL3 (137226155).
Hexadecanoyl-[acp] => Hexadecanoic acid. Hexadecanoyl-[acp] + H2O <=> Acyl-carrier protein + Hexadecanoic acid (R01706, EC 2.3.1.85). Catalysed by fatty acid synthase, animal type: FASN.
Hexadecanoyl-[acp] => 3-Oxostearoyl-[acp]. Hexadecanoyl-[acp] + Malonyl-[acyl-carrier protein] <=> 3-Oxostearoyl-[acp] + Acyl-carrier protein + CO2 (R07762, EC 2.3.1.179). Catalysed by 3-oxoacyl-[acyl-carrier-protein] synthase II: OXSM.
Palmitoyl-CoA => Hexadecanoic acid. Palmitoyl-CoA + H2O <=> CoA + Hexadecanoic acid (R01274, EC 3.1.2.22). Catalysed by palmitoyl-protein thioesterase: PPT1 (137218568), PPT2 (137231861).
(2E)-Octadecenoyl-CoA => Stearoyl-CoA. (2E)-Octadecenoyl-CoA + NADPH + H+ <=> Stearoyl-CoA + NADP+ (R07761, EC 1.3.1.93). Catalysed by very-long-chain enoyl-CoA reductase: TECR (137222414).
Links Stearoyl-CoA and Oleoyl-CoA. Stearoyl-CoA + 2 Ferrocytochrome b5 + Oxygen + 2 H+ <=> Oleoyl-CoA + 2 Ferricytochrome b5 + 2 H2O (R02222, EC 1.14.19.1). Catalysed by stearoyl-CoA desaturase (Delta-9 desaturase): SCD (137208877), SCD5 (137223866).
L-Palmitoylcarnitine => Palmitoyl-CoA. Palmitoyl-CoA + L-Carnitine <=> CoA + L-Palmitoylcarnitine (R01923, EC 2.3.1.21). Catalysed by carnitine O-palmitoyltransferase 2: CPT2 (137218749); carnitine O-palmitoyltransferase 1, muscle isoform: CPT1B (137202654); carnitine O-palmitoyltransferase 1, brain isoform: CPT1C (137214559).

Name of this pathway: Fatty acid metabolism - Pseudorca crassidens (false killer whale)
KEGG pathway pcrs01212
Class: Pathway map

Modules complete in this genome:
beta-Oxidation, acyl-CoA synthesis (M00086)
Fatty acid biosynthesis, elongation (M00083)
Fatty acid elongation in mitochondria (M00085)
beta-Oxidation (M00087)
